One subsystem of akk_GCF_018847015.1 (Zhangjyfree/fast-mic-manuscript), a genome-scale metabolic model of an organism or community that the file does not name: 13 reactions and 4 genes.

reaction | equation | compartment | EC | gene rule | PMID
Chorismate pyruvatemutase | Chorismate -> Prephenate | cytosol | 5.4.99.5 | NZ_CP072018_1_9 | -
L-arogenate:2-oxoglutarate aminotransferase | Oxaloacetate + Pretyrosine <-> L-Aspartate + Prephenate | cytosol | 2.6.1.1, 2.6.1.57, 2.6.1.27 | NZ_CP072018_1_154 or NZ_CP072018_1_2164 or NZ_CP072018_1_2509 | -
L-Aspartate:2-oxoglutarate aminotransferase | 2-Oxoglutarate + L-Aspartate <-> Oxaloacetate + L-Glutamate | cytosol | 2.6.1.1, 2.6.1.57, 2.6.1.27 | NZ_CP072018_1_154 or NZ_CP072018_1_2164 or NZ_CP072018_1_2509 | -
L-Tryptophan:2-oxoglutarate aminotransferase | 2-Oxoglutarate + L-Tryptophan <-> L-Glutamate + Indolepyruvate | cytosol | 2.6.1.1, 2.6.1.57, 2.6.1.27 | NZ_CP072018_1_154 or NZ_CP072018_1_2164 or NZ_CP072018_1_2509 | -
L-Phenylalanine:2-oxoglutarate aminotransferase | 2-Oxoglutarate + L-Phenylalanine <-> L-Glutamate + Phenylpyruvate | cytosol | 2.6.1.1, 2.6.1.57, 2.6.1.27 | NZ_CP072018_1_154 or NZ_CP072018_1_2164 or NZ_CP072018_1_2509 | -
L-Tyrosine:2-oxoglutarate aminotransferase | 2-Oxoglutarate + L-Tyrosine <-> L-Glutamate + p-hydroxyphenylpyruvate | cytosol | 2.6.1.1, 2.6.1.57, 2.6.1.27 | NZ_CP072018_1_154 or NZ_CP072018_1_2164 or NZ_CP072018_1_2509 | -
L-Cysteine:2-oxoglutarate aminotransferase | 2-Oxoglutarate + L-Cysteine <-> L-Glutamate + Mercaptopyruvate | cytosol | 2.6.1.1, 2.6.1.57, 2.6.1.27 | NZ_CP072018_1_154 or NZ_CP072018_1_2164 or NZ_CP072018_1_2509 | -
L-Cysteate:2-oxoglutarate aminotransferase | 2-Oxoglutarate + L-Cysteate <-> L-Glutamate + 3-Sulfopyruvate | cytosol | 2.6.1.1, 2.6.1.57, 2.6.1.27 | NZ_CP072018_1_154 or NZ_CP072018_1_2164 or NZ_CP072018_1_2509 | -
3-Sulfino-L-alanine:2-oxoglutarate aminotransferase | 2-Oxoglutarate + 3-Sulfinoalanine <-> L-Glutamate + 3-Sulfinopyruvate | cytosol | 2.6.1.1, 2.6.1.57, 2.6.1.27 | NZ_CP072018_1_154 or NZ_CP072018_1_2164 or NZ_CP072018_1_2509 | -
5-Hydroxy-L-tryptophan:2-oxoglutarate aminotransferase | 2-Oxoglutarate + 5-Hydroxy-L-tryptophan <-> L-Glutamate + 5-Hydroxyindolepyruvate | cytosol | 2.6.1.1, 2.6.1.57, 2.6.1.27 | NZ_CP072018_1_154 or NZ_CP072018_1_2164 or NZ_CP072018_1_2509 | -
2-keto-4-methylthiobutyrate transamination | L-Glutamate + 4-methylthio 2-oxobutyrate <-> L-Methionine + 2-Oxoglutarate | cytosol | 2.6.1.1, 2.6.1.57, 2.6.1.27 | NZ_CP072018_1_154 or NZ_CP072018_1_2164 or NZ_CP072018_1_2509 | -
L-erythro-4-Hydroxyglutamate:2-oxoglutarate aminotransferase | 2-Oxoglutarate + (2S,4R)-2-amino-4-hydroxypentanedioate <-> L-Glutamate + (2R)-2-hydroxy-4-oxopentanedioate | cytosol | 2.6.1.1, 2.6.1.57, 2.6.1.27 | NZ_CP072018_1_154 or NZ_CP072018_1_2164 or NZ_CP072018_1_2509 | -
methionine aminotransferase | L-Tyrosine + 4-methylthio 2-oxobutyrate <-> L-Methionine + p-hydroxyphenylpyruvate | cytosol | 2.6.1.1, 2.6.1.57, 2.6.1.5, 2.6.1.27 | NZ_CP072018_1_154 or NZ_CP072018_1_2164 or NZ_CP072018_1_2509 | -

Subsystem: L-tyrosine biosynthesis I